Biosynthesis of cofactors - Wolbachia endosymbiont of Listronotus oregonensis
KEGG pathway welo01240
Organism: Wolbachia endosymbiont of Listronotus oregonensis (Prokaryotes > Bacteria > Alphaproteobacteria > Wolbachia)
Projected from a reference pathway through KEGG orthologs, so not all of it need apply to this organism.
Class: Pathway map

Pyrimidine ribonucleotide biosynthesis, UMP => UDP/UTP,CDP/CTP (module M00052, complete in this genome)
(1) UMP <=> UDP. ATP + UMP <=> ADP + UDP (R00158, EC 2.7.4.22). Catalysed by uridylate kinase: pyrH (NMD99_01750).
(2) UDP <=> UTP. ATP + UDP <=> ADP + UTP (R00156, EC 2.7.4.6). Catalysed by nucleoside-diphosphate kinase: ndk (NMD99_04925).
(3) UTP => CTP. ATP + UTP + Ammonia <=> ADP + Orthophosphate + CTP (R00571, EC 6.3.4.2). Catalysed by CTP synthase: NMD99_00125. Alternatively: ATP + UTP + L-Glutamine + H2O <=> ADP + Orthophosphate + CTP + L-Glutamate (R00573, EC 6.3.4.2). Catalysed by CTP synthase: NMD99_00125.
(4) CTP <=> CDP. ATP + CDP <=> ADP + CTP (R00570, EC 2.7.4.6). Catalysed by nucleoside-diphosphate kinase: ndk.

Adenine ribonucleotide biosynthesis, IMP => ADP,ATP (module M00049, complete in this genome)
(1) IMP => N6-(1,2-Dicarboxyethyl)-AMP. GTP + IMP + L-Aspartate <=> GDP + Orthophosphate + N6-(1,2-Dicarboxyethyl)-AMP (R01135, EC 6.3.4.4). Catalysed by adenylosuccinate synthase: NMD99_01120.
(2) N6-(1,2-Dicarboxyethyl)-AMP => AMP. N6-(1,2-Dicarboxyethyl)-AMP <=> Fumarate + AMP (R01083, EC 4.3.2.2). Catalysed by adenylosuccinate lyase: purB (NMD99_02220).
(3) AMP => ADP. ATP + AMP <=> 2 ADP (R00127, EC 2.7.4.3). Catalysed by adenylate kinase: NMD99_02460.
(4) ADP => ATP. ATP + NDP <=> ADP + Nucleoside triphosphate (R00331, EC 2.7.4.6). Catalysed by nucleoside-diphosphate kinase: ndk.

Lipoic acid biosynthesis, plants and bacteria, octanoyl-ACP => dihydrolipoyl-E2/H (module M00881, complete in this genome)
(1) Octanoyl-[acp] => [Lipoyl-carrier protein E2]-N6-octanoyl-L-lysine. Octanoyl-[acp] + Lipoyl-carrier protein E2 <=> [Lipoyl-carrier protein E2]-N6-octanoyl-L-lysine + Acyl-carrier protein (R12427, EC 2.3.1.181). Catalysed by lipoyl(octanoyl) transferase: lipB (NMD99_02165).
(2) [Lipoyl-carrier protein E2]-N6-octanoyl-L-lysine => Enzyme N6-(dihydrolipoyl)lysine. [Lipoyl-carrier protein E2]-N6-octanoyl-L-lysine + [Fe-S] cluster scaffold protein carrying a [4Fe-4S]2+ cluster + 2 S-Adenosyl-L-methionine + 2 Reduced [2Fe-2S] ferredoxin + 8 H+ <=> Enzyme N6-(dihydrolipoyl)lysine + [Fe-S] cluster scaffold protein + 2 Hydrogen sulfide + 4 Fe2+ + 2 L-Methionine + 2 5'-Deoxyadenosine + 2 Oxidized [2Fe-2S] ferredoxin (R12423, EC 2.8.1.8). Catalysed by lipoyl synthase: lipA (NMD99_01005).
(3) From the substrate of step 1: Octanoyl-[acp] => [Glycine cleavage system H]-N6-octanoyl-L-lysine. Octanoyl-[acp] + Glycine cleavage system H <=> [Glycine cleavage system H]-N6-octanoyl-L-lysine + Acyl-carrier protein (R12428, EC 2.3.1.181). Catalysed by lipoyl(octanoyl) transferase: lipB.
(4) [Glycine cleavage system H]-N6-octanoyl-L-lysine => Dihydrolipoylprotein. [Glycine cleavage system H]-N6-octanoyl-L-lysine + [Fe-S] cluster scaffold protein carrying a [4Fe-4S]2+ cluster + 2 S-Adenosyl-L-methionine + 2 Reduced [2Fe-2S] ferredoxin + 8 H+ <=> Dihydrolipoylprotein + [Fe-S] cluster scaffold protein + 2 Hydrogen sulfide + 4 Fe2+ + 2 L-Methionine + 2 5'-Deoxyadenosine + 2 Oxidized [2Fe-2S] ferredoxin (R12424, EC 2.8.1.8). Catalysed by lipoyl synthase: lipA.

Heme biosynthesis, plants and bacteria, glutamate => heme (module M00121, partly present)
(1) L-Glutamate => L-Glutamyl-tRNA(Glu). tRNA(Glu) + L-Glutamate + ATP <=> L-Glutamyl-tRNA(Glu) + Diphosphate + AMP (R05578, EC 6.1.1.17). Catalysed by glutamyl-tRNA synthetase: gltX (NMD99_03565).
(2) L-Glutamyl-tRNA(Glu) => (S)-4-Amino-5-oxopentanoate. Reaction R04109. No gene is listed for this step.
(3) (S)-4-Amino-5-oxopentanoate => 5-Aminolevulinate. Reaction R02272. No gene is listed for this step.
(4) 5-Aminolevulinate => Porphobilinogen. 2 5-Aminolevulinate <=> Porphobilinogen + 2 H2O (R00036, EC 4.2.1.24). Catalysed by porphobilinogen synthase: hemB (NMD99_03805).
(5) Porphobilinogen => Hydroxymethylbilane. 4 Porphobilinogen + H2O <=> Hydroxymethylbilane + 4 Ammonia (R00084, EC 2.5.1.61). Catalysed by hydroxymethylbilane synthase: hemC (NMD99_00630).
(6) Hydroxymethylbilane => Uroporphyrinogen III. Hydroxymethylbilane <=> Uroporphyrinogen III + H2O (R03165, EC 4.2.1.75). Catalysed by uroporphyrinogen-III synthase: NMD99_03070.
(7) Uroporphyrinogen III => Coproporphyrinogen III. Uroporphyrinogen III <=> Coproporphyrinogen III + 4 CO2 (R03197, EC 4.1.1.37). Catalysed by uroporphyrinogen decarboxylase: hemE (NMD99_04365).
(8) Coproporphyrinogen III => Protoporphyrinogen IX. Coproporphyrinogen III + Oxygen <=> Protoporphyrinogen IX + 2 CO2 + 2 H2O (R03220, EC 1.3.3.3). Catalysed by coproporphyrinogen III oxidase: hemF (NMD99_02965).
(9) Protoporphyrinogen IX => Protoporphyrin. Protoporphyrinogen IX + 3 Acceptor <=> Protoporphyrin + 3 Reduced acceptor (R12605, EC 1.3.99.-). Catalysed by protoporphyrinogen IX oxidase: hemJ (NMD99_06965).
(10) Protoporphyrin => Heme. Protoporphyrin + Fe2+ <=> Heme + 2 H+ (R00310, EC 4.98.1.1). Catalysed by protoporphyrin/coproporphyrin ferrochelatase: hemH (NMD99_04915).

Tetrahydrofolate biosynthesis, mediated by ribA and trpF, GTP => THF (module M00840, partly present)
(1) GTP => 2,5-Diamino-6-(5-phospho-D-ribosylamino)pyrimidin-4(3H)-one. GTP + 4 H2O <=> Formate + 2,5-Diamino-6-(5-phospho-D-ribosylamino)pyrimidin-4(3H)-one + 2 Orthophosphate (R00425, EC 3.5.4.25). Catalysed by GTP cyclohydrolase II: NMD99_03190.
(2) 2,5-Diamino-6-(5-phospho-D-ribosylamino)pyrimidin-4(3H)-one => Dihydroneopterin phosphate. Reaction R11072. No gene is listed for this step.
(3) Dihydroneopterin phosphate => 7,8-Dihydroneopterin. Reaction R04621. No gene is listed for this step.
(4) 7,8-Dihydroneopterin => 6-(Hydroxymethyl)-7,8-dihydropterin. 7,8-Dihydroneopterin <=> Glycolaldehyde + 6-(Hydroxymethyl)-7,8-dihydropterin (R03504, EC 4.1.2.25). Catalysed by 7,8-dihydroneopterin aldolase/epimerase/oxygenase: NMD99_07530.
(5) 6-(Hydroxymethyl)-7,8-dihydropterin => 6-Hydroxymethyl-7,8-dihydropterin diphosphate. ATP + 6-(Hydroxymethyl)-7,8-dihydropterin <=> AMP + 6-Hydroxymethyl-7,8-dihydropterin diphosphate (R03503, EC 2.7.6.3). Catalysed by 2-amino-4-hydroxy-6-hydroxymethyldihydropteridine diphosphokinase / dihydropteroate synthase: folP (NMD99_07535).
(6) From the product of step 4: 6-(Hydroxymethyl)-7,8-dihydropterin => Dihydropteroate. 6-(Hydroxymethyl)-7,8-dihydropterin + 4-Aminobenzoate <=> Dihydropteroate + H2O (R03066, EC 2.5.1.15). Catalysed by 2-amino-4-hydroxy-6-hydroxymethyldihydropteridine diphosphokinase / dihydropteroate synthase: folP.
(7) From the product of step 5: 6-Hydroxymethyl-7,8-dihydropterin diphosphate => Dihydropteroate. 6-Hydroxymethyl-7,8-dihydropterin diphosphate + 4-Aminobenzoate <=> Diphosphate + Dihydropteroate (R03067, EC 2.5.1.15). Catalysed by 2-amino-4-hydroxy-6-hydroxymethyldihydropteridine diphosphokinase / dihydropteroate synthase: folP.
(8) Dihydropteroate => Dihydrofolate. ATP + Dihydropteroate + L-Glutamate <=> ADP + Orthophosphate + Dihydrofolate (R02237, EC 6.3.2.12, 6.3.2.17). Catalysed by dihydrofolate synthase / folylpolyglutamate synthase: NMD99_04940.
(9) Dihydrofolate <=> Tetrahydrofolate. Tetrahydrofolate + NAD+ <=> Dihydrofolate + NADH + H+ (R00936, EC 1.5.1.3). Catalysed by dihydrofolate reductase: NMD99_07540. Alternatively: Tetrahydrofolate + NADP+ <=> Dihydrofolate + NADPH + H+ (R00939, EC 1.5.1.3). Catalysed by dihydrofolate reductase: NMD99_07540.

Riboflavin biosynthesis, plants and bacteria, GTP => riboflavin/FMN/FAD (module M00125, partly present)
(1) GTP => 2,5-Diamino-6-(5-phospho-D-ribosylamino)pyrimidin-4(3H)-one. Reaction R00425 (NMD99_03190), as in step 1 of module M00840.
(2) 2,5-Diamino-6-(5-phospho-D-ribosylamino)pyrimidin-4(3H)-one => 5-Amino-6-(5'-phosphoribosylamino)uracil. Reaction R03459. No gene is listed for this step.
(3) 5-Amino-6-(5'-phosphoribosylamino)uracil => 5-Amino-6-(5'-phospho-D-ribitylamino)uracil. Reaction R03458. No gene is listed for this step.
(4) 5-Amino-6-(5'-phospho-D-ribitylamino)uracil => 5-Amino-6-(1-D-ribitylamino)uracil. Reaction R07280. No gene is listed for this step.
(5) New starting compound: D-Ribulose 5-phosphate => L-3,4-Dihydroxybutan-2-one 4-phosphate. D-Ribulose 5-phosphate <=> L-3,4-Dihydroxybutan-2-one 4-phosphate + Formate (R07281, EC 4.1.99.12). Catalysed by 3,4-dihydroxy 2-butanone 4-phosphate synthase: ribB (NMD99_02505).
(6) 5-Amino-6-(1-D-ribitylamino)uracil + L-3,4-Dihydroxybutan-2-one 4-phosphate => 6,7-Dimethyl-8-(D-ribityl)lumazine. 5-Amino-6-(1-D-ribitylamino)uracil + L-3,4-Dihydroxybutan-2-one 4-phosphate <=> 6,7-Dimethyl-8-(D-ribityl)lumazine + 2 H2O + Orthophosphate (R04457, EC 2.5.1.78). Catalysed by 6,7-dimethyl-8-ribityllumazine synthase: NMD99_02065.
(7) 6,7-Dimethyl-8-(D-ribityl)lumazine => Riboflavin. 2 6,7-Dimethyl-8-(D-ribityl)lumazine <=> Riboflavin + 5-Amino-6-(1-D-ribitylamino)uracil (R00066, EC 2.5.1.9). Catalysed by riboflavin synthase: NMD99_03765.
(8) Riboflavin => FMN. ATP + Riboflavin <=> ADP + FMN (R00549, EC 2.7.1.26). Catalysed by riboflavin kinase / FMN adenylyltransferase: ribF (NMD99_06395).
(9) FMN => FAD. ATP + FMN <=> Diphosphate + FAD (R00161, EC 2.7.7.2). Catalysed by riboflavin kinase / FMN adenylyltransferase: ribF.

De novo pyrimidine biosynthesis, glutamine (+ PRPP) => UMP (module M00051, partly present)
(1) L-Glutamine => Carbamoyl phosphate. 2 ATP + L-Glutamine + HCO3- + H2O <=> 2 ADP + Orthophosphate + L-Glutamate + Carbamoyl phosphate (R00575, EC 6.3.5.5). Catalysed by carbamoyl-phosphate synthase small subunit: carA (NMD99_02335).
(2) Carbamoyl phosphate => N-Carbamoyl-L-aspartate. Carbamoyl phosphate + L-Aspartate <=> Orthophosphate + N-Carbamoyl-L-aspartate (R01397, EC 2.1.3.2). Catalysed by aspartate carbamoyltransferase catalytic subunit: NMD99_00065, NMD99_00230.
(3) N-Carbamoyl-L-aspartate => (S)-Dihydroorotate. (S)-Dihydroorotate + H2O <=> N-Carbamoyl-L-aspartate (R01993, EC 3.5.2.3). Catalysed by dihydroorotase: NMD99_02020.
(4) (S)-Dihydroorotate => Orotate. (S)-Dihydroorotate + Quinone <=> Orotate + Hydroquinone (R01868, EC 1.3.5.2). Catalysed by dihydroorotate dehydrogenase: NMD99_06775.
(5) Orotate + 5-Phospho-alpha-D-ribose 1-diphosphate => Orotidine 5'-phosphate. Orotidine 5'-phosphate + Diphosphate <=> Orotate + 5-Phospho-alpha-D-ribose 1-diphosphate (R01870, EC 2.4.2.10). Catalysed by orotate phosphoribosyltransferase: pyrE (NMD99_01690).
(6) Orotidine 5'-phosphate => UMP. Orotidine 5'-phosphate <=> UMP + CO2 (R00965, EC 4.1.1.23). Catalysed by orotidine-5'-phosphate decarboxylase: pyrF (NMD99_00775).

Ubiquinone biosynthesis, prokaryotes, chorismate (+ polyprenyl-PP) => ubiquinol (module M00117, partly present)
(1) Chorismate <=> 4-Hydroxybenzoate. Reaction R01302. No gene is listed for this step.
(2) 4-Hydroxybenzoate + all-trans-Polyprenyl diphosphate => 4-Hydroxy-3-polyprenylbenzoate. Reaction R05000. No gene is listed for this step.
(3) 4-Hydroxy-3-polyprenylbenzoate => 2-Polyprenylphenol. 2-Polyprenylphenol + CO2 <=> 4-Hydroxy-3-polyprenylbenzoate (R04985, EC 4.1.1.98). Catalysed by 4-hydroxy-3-polyprenylbenzoate decarboxylase: NMD99_06800; flavin prenyltransferase: NMD99_03860.
(4) 2-Polyprenylphenol => 2-Polyprenyl-6-hydroxyphenol. Reaction R08768. No gene is listed for this step.
(5) 2-Polyprenyl-6-hydroxyphenol => 2-Polyprenyl-6-methoxyphenol. 2-Polyprenyl-6-hydroxyphenol + S-Adenosyl-L-methionine <=> 2-Polyprenyl-6-methoxyphenol + S-Adenosyl-L-homocysteine (R08769, EC 2.1.1.222). Catalysed by 2-polyprenyl-6-hydroxyphenyl methylase / 3-demethylubiquinone-9 3-methyltransferase: ubiG (NMD99_03440).
(6) 2-Polyprenyl-6-methoxyphenol => 2-Methoxy-6-all-trans-polyprenyl-1,4-benzoquinol. 2-Polyprenyl-6-methoxyphenol + Oxygen <=> 2-Methoxy-6-all-trans-polyprenyl-1,4-benzoquinol + H2O (R12658, EC 1.14.13.-). Catalysed by 2-octaprenyl-6-methoxyphenol hydroxylase: ubiH (NMD99_01705).
(7) 2-Methoxy-6-all-trans-polyprenyl-1,4-benzoquinol => 5-Methoxy-2-methyl-3-(all-trans-polyprenyl)benzene-1,4-diol. S-Adenosyl-L-methionine + 2-Methoxy-6-all-trans-polyprenyl-1,4-benzoquinol <=> S-Adenosyl-L-homocysteine + 5-Methoxy-2-methyl-3-(all-trans-polyprenyl)benzene-1,4-diol (R09737, EC 2.1.1.201). Catalysed by demethylmenaquinone methyltransferase / 2-methoxy-6-polyprenyl-1,4-benzoquinol methylase: ubiE (NMD99_01010).
(8) 5-Methoxy-2-methyl-3-(all-trans-polyprenyl)benzene-1,4-diol => 3-Demethylubiquinol. 5-Methoxy-2-methyl-3-(all-trans-polyprenyl)benzene-1,4-diol + Reduced acceptor + Oxygen <=> 3-Demethylubiquinol + Acceptor + H2O (R12067, EC 1.14.99.60). Catalysed by 3-demethoxyubiquinol 3-hydroxylase: NMD99_06540.
(9) 3-Demethylubiquinol => Ubiquinol. S-Adenosyl-L-methionine + 3-Demethylubiquinol <=> S-Adenosyl-L-homocysteine + Ubiquinol (R12657, EC 2.1.1.64). Catalysed by 2-polyprenyl-6-hydroxyphenyl methylase / 3-demethylubiquinone-9 3-methyltransferase: ubiG.

C1-unit interconversion, prokaryotes (module M00140, partly present)
(1) Tetrahydrofolate => 5,10-Methylenetetrahydrofolate. 5,10-Methylenetetrahydrofolate + Glycine + H2O <=> Tetrahydrofolate + L-Serine (R00945, EC 2.1.2.1). Catalysed by glycine hydroxymethyltransferase: NMD99_04030.
(2) 5,10-Methylenetetrahydrofolate <=> 5,10-Methenyltetrahydrofolate. 5,10-Methylenetetrahydrofolate + NADP+ <=> 5,10-Methenyltetrahydrofolate + NADPH (R01220, EC 1.5.1.5). Catalysed by methylenetetrahydrofolate dehydrogenase (NADP+) / methenyltetrahydrofolate cyclohydrolase: folD (NMD99_03855).
(3) 5,10-Methenyltetrahydrofolate <=> 10-Formyltetrahydrofolate. 5,10-Methenyltetrahydrofolate + H2O <=> 10-Formyltetrahydrofolate + H+ (R01655, EC 3.5.4.9). Catalysed by methylenetetrahydrofolate dehydrogenase (NADP+) / methenyltetrahydrofolate cyclohydrolase: folD.
(4) 10-Formyltetrahydrofolate => Tetrahydrofolate. Reaction R00943. No gene is listed for this step.

Further reactions
  3-Ketoglutaryl-[acp] methyl ester => 3-Hydroxyglutaryl-[acp] methyl ester. 3-Ketoglutaryl-[acp] methyl ester + NADPH + H+ <=> 3-Hydroxyglutaryl-[acp] methyl ester + NADP+ (R10116, EC 1.1.1.100). Catalysed by 3-oxoacyl-[acyl-carrier protein] reductase: fabG (NMD99_02520).
  3-Hydroxyglutaryl-[acp] methyl ester => Enoylglutaryl-[acp] methyl ester. 3-Hydroxyglutaryl-[acp] methyl ester <=> Enoylglutaryl-[acp] methyl ester + H2O (R10117, EC 4.2.1.59). Catalysed by 3-hydroxyacyl-[acyl-carrier-protein] dehydratase: fabZ (NMD99_07595).
  3-Ketopimeloyl-[acp] methyl ester => 3-Hydroxypimeloyl-[acp] methyl ester. 3-Ketopimeloyl-[acp] methyl ester + NADPH + H+ <=> 3-Hydroxypimeloyl-[acp] methyl ester + NADP+ (R10120, EC 1.1.1.100). Catalysed by 3-oxoacyl-[acyl-carrier protein] reductase: fabG.
  3-Hydroxypimeloyl-[acp] methyl ester => Enoylpimeloyl-[acp] methyl ester. 3-Hydroxypimeloyl-[acp] methyl ester <=> Enoylpimeloyl-[acp] methyl ester + H2O (R10121, EC 4.2.1.59). Catalysed by 3-hydroxyacyl-[acyl-carrier-protein] dehydratase: fabZ.
  Demethylmenaquinol => Menaquinol. Demethylmenaquinol + S-Adenosyl-L-methionine <=> Menaquinol + S-Adenosyl-L-homocysteine (R09736, EC 2.1.1.163). Catalysed by demethylmenaquinone methyltransferase / 2-methoxy-6-polyprenyl-1,4-benzoquinol methylase: ubiE.
  Coproporphyrin III => Fe-coproporphyrin III. Fe-coproporphyrin III + 2 H+ <=> Coproporphyrin III + Fe2+ (R11329, EC 4.99.1.9). Catalysed by protoporphyrin/coproporphyrin ferrochelatase: hemH.
  UDP-glucose => UDP-glucuronate. UDP-glucose + H2O + 2 NAD+ <=> UDP-glucuronate + 2 NADH + 2 H+ (R00286, EC 1.1.1.22). Catalysed by UDPglucose 6-dehydrogenase: NMD99_02745.
  3-Amino-2-oxopropyl phosphate => Pyridoxine phosphate. 3-Amino-2-oxopropyl phosphate + 1-Deoxy-D-xylulose 5-phosphate <=> Pyridoxine phosphate + Orthophosphate + 2 H2O (R05838, EC 2.6.99.2). Catalysed by pyridoxine 5-phosphate synthase: NMD99_00370.
  Pyridoxine phosphate => Pyridoxal phosphate. Pyridoxine phosphate + Oxygen <=> Hydrogen peroxide + Pyridoxal phosphate (R00278, EC 1.4.3.5). Catalysed by pyridoxamine 5'-phosphate oxidase: pdxH (NMD99_06580).
  Pantetheine 4'-phosphate => Dephospho-CoA. ATP + Pantetheine 4'-phosphate <=> Diphosphate + Dephospho-CoA (R03035, EC 2.7.7.3). Catalysed by pantetheine-phosphate adenylyltransferase: coaD (NMD99_01720).
  Thiamine => Thiamin diphosphate. ATP + Thiamine <=> AMP + Thiamin diphosphate (R00619, EC 2.7.6.2). Catalysed by thiamine pyrophosphokinase: NMD99_03370.
  Dephospho-CoA => CoA. ATP + Dephospho-CoA <=> ADP + CoA (R00130, EC 2.7.1.24). Catalysed by dephospho-CoA kinase: coaE (NMD99_06185).
  gamma-L-Glutamyl-L-cysteine => Glutathione. ATP + gamma-L-Glutamyl-L-cysteine + Glycine <=> ADP + Orthophosphate + Glutathione (R00497, EC 6.3.2.3). Catalysed by glutathione synthase: gshB (NMD99_06835).
  Heme => Heme O. Heme + H2O + trans,trans-Farnesyl diphosphate <=> Heme O + Diphosphate (R07411, EC 2.5.1.141). Catalysed by heme o synthase: NMD99_02540.
  Heme O => Heme A. Heme O + H2O + 2 Acceptor <=> Heme A + 2 Reduced acceptor (R07412, EC 1.17.99.9). Catalysed by heme a synthase: NMD99_07020.
  NAD+ => NADP+. ATP + NAD+ <=> ADP + NADP+ (R00104, EC 2.7.1.23). Catalysed by NAD+ kinase: NMD99_07120.
  Dihydrofolate <=> Folate. Dihydrofolate + NAD+ <=> Folate + NADH + H+ (R02235, EC 1.5.1.3). Catalysed by dihydrofolate reductase: NMD99_07540.
  Folate => Tetrahydrofolate. Tetrahydrofolate + 2 NAD+ <=> Folate + 2 NADH + 2 H+ (R00937, EC 1.5.1.3). Catalysed by dihydrofolate reductase: NMD99_07540.
  Tetrahydrofolate <=> THF-L-glutamate. ATP + Tetrahydrofolate + L-Glutamate <=> ADP + Orthophosphate + THF-L-glutamate (R00942, EC 6.3.2.17). Catalysed by dihydrofolate synthase / folylpolyglutamate synthase: NMD99_04940.
  Folate => Tetrahydrofolate. Tetrahydrofolate + 2 NADP+ <=> Folate + 2 NADPH + 2 H+ (R00940, EC 1.5.1.3). Catalysed by dihydrofolate reductase: NMD99_07540.
  Dihydrofolate <=> Folate. Dihydrofolate + NADP+ <=> Folate + NADPH + H+ (R02236, EC 1.5.1.3). Catalysed by dihydrofolate reductase: NMD99_07540.
  Thiamine => 5-(2-Hydroxyethyl)-4-methylthiazole + 4-Amino-5-hydroxymethyl-2-methylpyrimidine. Thiamine + H2O <=> 4-Amino-5-hydroxymethyl-2-methylpyrimidine + 5-(2-Hydroxyethyl)-4-methylthiazole + H+ (R02133, EC 3.5.99.2). Catalysed by thiaminase (transcriptional activator TenA): NMD99_03710.
  Enzyme N6-(dihydrolipoyl)lysine <=> Enzyme N6-(lipoyl)lysine. Enzyme N6-(dihydrolipoyl)lysine + NAD+ <=> Enzyme N6-(lipoyl)lysine + NADH + H+ (R07618, EC 1.8.1.4). Catalysed by dihydrolipoyl dehydrogenase: lpdA (NMD99_00345), lpdA (NMD99_03030).
  L-Methionine => S-Adenosyl-L-methionine. Orthophosphate + Diphosphate + S-Adenosyl-L-methionine <=> ATP + L-Methionine + H2O (R00177, EC 2.5.1.6). Catalysed by S-adenosylmethionine synthetase: metK (NMD99_03715).
  L-Cysteine => [Enzyme]-S-sulfanylcysteine. [Enzyme]-cysteine + L-Cysteine <=> [Enzyme]-S-sulfanylcysteine + L-Alanine (R07460, EC 2.8.1.7). Catalysed by cysteine desulfurase: NMD99_02180, NMD99_07365.
  7,8-Dihydrobiopterin => Tetrahydrobiopterin. Tetrahydrobiopterin + NADP+ <=> 7,8-Dihydrobiopterin + NADPH + H+ (R11765, EC 1.5.1.3). Catalysed by dihydrofolate reductase: NMD99_07540.
  THF-polyglutamate <=> THF-polyglutamate. ATP + THF-polyglutamate(n) + L-Glutamate <=> ADP + Orthophosphate + THF-polyglutamate(n+1) (R04241, EC 6.3.2.17). Catalysed by dihydrofolate synthase / folylpolyglutamate synthase: NMD99_04940.

Modules complete in this genome
  Adenine ribonucleotide biosynthesis, IMP => ADP,ATP (M00049)
  Pyrimidine ribonucleotide biosynthesis, UMP => UDP/UTP,CDP/CTP (M00052)
  Lipoic acid biosynthesis, plants and bacteria, octanoyl-ACP => dihydrolipoyl-E2/H (M00881)
